177416.18 (emmamglass/PATHGENN): Histidine metabolism
Organism: Francisella tularensis subsp. tularensis SCHU S4
4 reactions and 3 genes.
The model file names no subsystems; reactions are grouped by the subsystem or pathway that their identifiers have in BiGG, VMH, KEGG or MetaCyc, so a group may be only a fragment of its pathway.
The model names genes by KEGG entries, such as ftu:FTT_0552. These are probably homologs, not this organism's own genes.

1. Imidazole acetaldehyde:NAD+ oxidoreductase (rxn32516_c), EC 1.2.1.3
   Imidazole acetaldehyde + H2O + NAD <=> 4-Imidazoleacetate + NADH + 2 H+  (cytosol)
   Genes: ftu:FTT_0552

2. Phosphoribosyl-Atp Pyrophosphatase (rxn19898_c), EC 3.6.1.31
   Phosphoribosyl-ATP + H2O => Phosphoribosyl-AMP + PPi + 2 H+  (cytosol)
   Genes: vff:VITFI_CDS0187

3. 1-(5-phospho-D-ribosyl)-AMP 1,6-hydrolase (rxn30697_c), EC 3.5.4.19
   H2O + Phosphoribosyl-AMP <=> phosphoribosylformiminoaicar-phosphate  (cytosol)
   Genes: vff:VITFI_CDS0187

4. L-Histidine Carboxy-Lyase (Histamine-Forming) (rxn32347_c), EC 4.1.1.22, 4.1.1.28
   L-Histidine + H+ => Histamine + CO2  (cytosol)
   Genes: ftu:FTT_0664c